One subsystem of Path2Models BMID000000142688, a genome-scale metabolic model of Tepidanaerobacter acetatoxydans (strain DSM 21804 / JCM 16047 / Re1): 2 reactions and 2 genes.
The model assigns no subsystems; reactions are grouped by the KEGG pathway of their KEGG reaction, so a group may be only a fragment of its pathway. Arrows are two-way because the pipeline did not curate directions.

- H(+) + acetoacetyl-CoA(4-) + NADPH <=> (S)-3-hydroxybutanoyl-CoA(4-) + NADP(+) in the intracellular. (S)-3-Hydroxybutanoyl-CoA:NADP+ oxidoreductase (EC 1.1.1.157, 1.1.1.35), encoded by TEPIRE1_22490. KEGG R01976.
- H2O + crotonoyl-CoA(4-) <=> (S)-3-hydroxybutanoyl-CoA(4-) in the intracellular. (S)-3-Hydroxybutanoyl-CoA hydro-lyase (EC 4.2.1.-, 4.2.1.116, 4.2.1.17, 4.2.1.55), encoded by TEPIRE1_21100. KEGG R03026.

Genes: TEPIRE1_22490, TEPIRE1_21100

Subsystem: Benzoate degradation